RNA degradation - Aquimarina sp. AD10
KEGG pathway aqd03018
Organism: Aquimarina sp. AD10 (Prokaryotes > Bacteria > Bacteroidota > Aquimarina)
Genes are placed on KEGG's reference pathway by orthology. The organism may not use every step.
Only part of this genome's gene assignments is listed here.
Class: Genetic Information Processing > Folding, sorting and degradation

Genes:
- pfkA (D1816_00140): 6-phosphofructokinase 1 [K00850; EC 2.7.1.11]
- pfkA (D1816_06700): 6-phosphofructokinase 1 [K00850; EC 2.7.1.11]
- ppk1 (D1816_05250): polyphosphate kinase [K00937; EC 2.7.4.1]
- ppk1 (D1816_21460): polyphosphate kinase [K00937; EC 2.7.4.1]
- recQ (D1816_05880): DNA helicase RecQ [K03654; EC 5.6.2.4]
- D1816_06410: RecQ family ATP-dependent DNA helicase [K03654; EC 5.6.2.4]
- recQ (D1816_09860): DNA helicase RecQ [K03654; EC 5.6.2.4]
- dnaK (D1816_01475): molecular chaperone DnaK [K04043]
- groL (D1816_20400): chaperonin GroEL [K04077; EC 5.6.1.7]
- D1816_03210: ATP-dependent RNA helicase RhlE [K11927; EC 5.6.2.7]
- rnr (D1816_16470): ribonuclease R [K12573; EC 3.1.13.1]
- rny (D1816_01785): ribonucrease Y [K18682; EC 3.1.-.-]
